Results_151006_Aerobic_0.25_iMM904_NADcorrected_1127_FTHFLm_Rintala_Aerobic_g_m_n_c (tlawrence3/Tasmanian-Devil): Valine, leucine, and isoleucine metabolism
Organism: Saccharomyces cerevisiae S288C
17 reactions and 10 genes.
The model file names no subsystems; reactions are grouped by the subsystem or pathway that their identifiers have in BiGG, VMH, KEGG or MetaCyc, so a group may be only a fragment of its pathway.

1. 2 aceto 2 hydroxybutanoate synthase  mitochondrial, EC 2.2.1.6
   2_Oxobutanoate + Pyruvate → S 2 Aceto 2 hydroxybutanoate + CO2  (mitochondrion)
   Genes: ILV6 [YCL009C] and ILV2 [YMR108W]

2. Ketol acid reductoisomerase  2 Aceto 2 hydroxybutanoate   mitochondrial, EC 1.1.1.86
   S 2 Aceto 2 hydroxybutanoate → R 2 3 Dihydroxy 3 methylpentanoate  (mitochondrion)
   Genes: ILV5 [YLR355C]

3. Dihydroxy acid dehydratase  2 3 dihydroxy 3 methylpentanoate   mitochondrial, EC 4.2.1.9
   R 2 3 Dihydroxy 3 methylpentanoate → S 3 Methyl 2 oxopentanoate  (mitochondrion)
   Genes: ILV3 [YJR016C]

4. Isoleucine transaminase  mitochondrial, EC 2.6.1.42
   2_Oxoglutarate + L_Isoleucine ⇌ S 3 Methyl 2 oxopentanoate + L_Glutamate  (mitochondrion)
   Genes: BAT1 [YHR208W]

5. Acetolactate synthase  mitochondrial, EC 2.2.1.6
   2 Pyruvate → S 2 Acetolactate + CO2  (mitochondrion)
   Genes: ILV6 [YCL009C] and ILV2 [YMR108W]

6. Acetohydroxy acid isomeroreductase  mitochondrial, EC 1.1.1.383, 1.1.1.86
   S 2 Acetolactate → R 2 3 Dihydroxy 3 methylbutanoate  (mitochondrion)
   Genes: ILV5 [YLR355C]

7. Dihydroxy acid dehydratase  2 3 dihydroxy 3 methylbutanoate   mitochondrial, EC 4.2.1.9
   R 2 3 Dihydroxy 3 methylbutanoate → 3 Methyl 2 oxobutanoate  (mitochondrion)
   Genes: ILV3 [YJR016C]

8. 2 isopropylmalate synthase  mitochondrial, EC 2.3.3.13
   3 Methyl 2 oxobutanoate + Acetyl_CoA → 3 Carboxy 3 hydroxy 4 methylpentanoate + Coenzyme_A  (mitochondrion)
   Genes: LEU4 [YNL104C]

9. Isoleucine transaminase, EC 2.6.1.42
   2_Oxoglutarate + L_Isoleucine ⇌ S 3 Methyl 2 oxopentanoate + L_Glutamate  (cytosol)
   Genes: BAT2 [YJR148W]

10. Leucine transaminase, EC 2.6.1.42, 2.6.1.6, 2.6.1.67
   2_Oxoglutarate + L_Leucine ⇌ 4 Methyl 2 oxopentanoate + L_Glutamate  (cytosol)
   Genes: BAT2 [YJR148W]

11. Valine transaminase, EC 2.6.1.42, 2.6.1.6
   2_Oxoglutarate + L_Valine ⇌ 3 Methyl 2 oxobutanoate + L_Glutamate  (cytosol)
   Genes: BAT2 [YJR148W]

12. 2-isopropylmalate synthase, EC 2.3.3.13
   3 Methyl 2 oxobutanoate + Acetyl_CoA → 3 Carboxy 3 hydroxy 4 methylpentanoate + Coenzyme_A  (cytosol)
   Genes: LEU9 [YOR108W] or LEU4 [YNL104C]

13. 2-isopropylmalate hydratase, EC 4.2.1.33
   2_Isopropylmaleate ⇌ 3 Carboxy 3 hydroxy 4 methylpentanoate  (cytosol)
   Genes: LEU1 [YGL009C]

14. 3-isopropylmalate dehydrogenase, EC 1.1.1.85
   3 Carboxy 2 hydroxy 4 methylpentanoate → 3 Carboxy 4 methyl 2 oxopentanoate  (cytosol)
   Genes: LEU2 [YCL018W]

15. 2-Oxo-4-methyl-3-carboxypentanoate decarboxylation, EC 1.1.1.85
   3 Carboxy 4 methyl 2 oxopentanoate → 4 Methyl 2 oxopentanoate + CO2  (cytosol)
   Genes: BAT2 [YJR148W]

16. 3-isopropylmalate dehydratase, EC 4.2.1.33
   3 Carboxy 2 hydroxy 4 methylpentanoate ⇌ 2_Isopropylmaleate  (cytosol)
   Genes: LEU1 [YGL009C]

17. Valine transaminase  mitochondiral, EC 2.6.1.42, 2.6.1.6
   2_Oxoglutarate + L_Valine → 3 Methyl 2 oxobutanoate + L_Glutamate  (mitochondrion)
   Genes: BAT1 [YHR208W]